bin31.mdl (vicru93/Community-scale-metabolic-modelling-in-AD): genome-scale metabolic model of an organism or community that the file does not name
File bin31.mdl.xml in the GitHub repository vicru93/Community-scale-metabolic-modelling-in-AD.

The model has 956 reactions, 978 metabolites and 1073 genes. Metabolites by compartment: cytosol 914, extracellular space 64.
The model file names no subsystems; reactions are grouped by the subsystem or pathway that their identifiers have in BiGG, VMH, KEGG or MetaCyc, so a group may be only a fragment of its pathway.

Subsystems (reactions, genes):
- Reactions with no subsystem: 109, 252
- Glycerophospholipid metabolism: 82, 19
- Exchange and demand reactions: 66, 0
- Purine metabolism: 65, 75
- Pyrimidine metabolism: 34, 56
- Fatty acid biosynthesis: 33, 27
- Transport: 22, 16
- Phenylalanine, tyrosine and tryptophan biosynthesis: 19, 24
- Glycine, serine and threonine metabolism: 19, 35
- Porphyrin and chlorophyll metabolism: 18, 4
- Galactose metabolism: 17, 28
- Alanine, aspartate and glutamate metabolism: 17, 66
- Glycolysis / Gluconeogenesis: 16, 41
- Transport, Inner Membrane: 16, 10
- Arginine and proline metabolism: 15, 21
- Nicotinate and nicotinamide metabolism: 15, 24
- Valine, leucine and isoleucine degradation: 14, 10
- Lipopolysaccharide biosynthesis: 14, 30
- Pantothenate and CoA biosynthesis: 13, 11
- Histidine metabolism: 13, 25
- Lysine biosynthesis: 13, 11
- Cysteine and methionine metabolism: 12, 29
- Pentose and glucuronate interconversions: 12, 24
- Terpenoid backbone biosynthesis: 12, 12
- Valine, leucine and isoleucine biosynthesis: 12, 10
- Ubiquinone and other terpenoid-quinone biosynthesis: 12, 13
- Folate biosynthesis: 11, 16
- Pentose phosphate pathway: 11, 40
- Transport, extracellular: 11, 4
- Fructose and mannose metabolism: 9, 14
- Alternate Carbon Metabolism: 9, 21
- One carbon pool by folate: 9, 10
- Inorganic Ion Transport and Metabolism: 9, 13
- Citrate cycle (TCA cycle): 8, 21
- Cell Envelope Biosynthesis: 8, 5
- Cofactor and Prosthetic Group Biosynthesis: 8, 4
- Amino sugar and nucleotide sugar metabolism: 7, 11
- Peptidoglycan biosynthesis: 6, 10
- Methane metabolism: 6, 26
- Riboflavin metabolism: 6, 7
- Starch and sucrose metabolism: 5, 25
- Vitamin B6 metabolism: 5, 8
- Tryptophan metabolism: 5, 3
- superpathway of chorismate metabolism: 5, 3
- biotin biosynthesis I: 5, 8
- Streptomycin biosynthesis: 4, 16
- Nitrogen metabolism: 4, 2
- Propanoate metabolism: 4, 10
- Cysteine Metabolism: 3, 6
- Carotenoid biosynthesis: 3, 2
- Glycerolipid metabolism: 3, 6
- Phenylalanine metabolism: 3, 12
- Oxidative Phosphorylation: 3, 2
- D-Glutamine and D-glutamate metabolism: 3, 6
- Glutathione metabolism: 3, 8
- Tyrosine metabolism: 3, 3
- D-Alanine metabolism: 3, 8
- Pyruvate metabolism: 3, 4
- Transport, Mitochondrial: 3, 3
- Transport, Outer Membrane Porin: 3, 2
- Amino Acid Metabolism: 2, 4
- Taurine and hypotaurine metabolism: 2, 4
- Inositol phosphate metabolism: 2, 2
- Carbon fixation in photosynthetic organisms: 2, 8
- Sulfur metabolism: 2, 4
- Lipoic acid metabolism: 2, 2
- Biotin metabolism: 2, 1
- Lysine degradation: 2, 6
- Respiration: 2, 2
- Glyoxylate and dicarboxylate metabolism: 2, 4
- Fatty acid activation: 2, 8
- Thiamine metabolism: 2, 6
- Butanoate metabolism: 2, 10
- beta-Alanine metabolism: 2, 4
- long-chain fatty acid activation: 2, 8
- Nucleotide Salvage Pathway: 2, 2
- superpathway of (Kdo)2-lipid A biosynthesis: 1, 2
- 2-deoxy-D-glucose 6-phosphate degradation: 1, 1
- Selenoamino acid metabolism: 1, 2
- poly(ribitol phosphate) wall teichoic acid biosynthesis I (B. subtilis): 1, 2
- Cyanoamino acid metabolism: 1, 1
- L-lysine biosynthesis I: 1, 2
- Purine and Pyrimidine Biosynthesis: 1, 2
- superoxide radicals degradation: 1, 2
- Murein Recycling: 1, 2
- rubber biosynthesis: 1, 2
- heterolactic fermentation: 1, 2
- Transport, Vacuolar: 1, 2
- trehalose degradation III: 1, 2
- acetoin degradation: 1, 2
- enterobacterial common antigen biosynthesis: 1, 2
- hydrogen oxidation III (anaerobic, NADP): 1, 2
- TCA cycle: 1, 1
- Caprolactam degradation: 1, 4
- trehalose biosynthesis I: 1, 1
- Nucleotide Metabolism: 1, 2
- Aminobenzoate degradation: 1, 3
- 9-decynoate biosynthesis: 1, 4
- Cofactor and Prosthetic Group Metabolism: 1, 6
- sedoheptulose bisphosphate bypass: 1, 10
- Sphingolipid metabolism: 1, 2
- thiazole biosynthesis II (aerobic bacteria): 1, 2
- pyruvate fermentation to acetate and lactate I: 1, 1
- coenzyme B/coenzyme M regeneration III (coenzyme F420-dependent): 1, 10
- ATP biosynthesis: 1, 16
- assimilatory sulfate reduction III: 1, 2
- methylerythritol phosphate pathway I: 1, 2
- UDP-N-acetyl-beta-L-fucosamine biosynthesis: 1, 4
- superpathway of menaquinol-8 biosynthesis II: 1, 2
- lipoate biosynthesis and incorporation III (Bacillus): 1, 2
- glycogen degradation I: 1, 2
- thiazole component of thiamine diphosphate biosynthesis I: 1, 7
- aminopropanol phosphate biosynthesis II: 1, 0
- Transport, Nuclear: 1, 0
- L-lysine degradation VII: 1, 0
- Teichoic acid biosynthesis: 1, 0
- Fatty acid synthesis: 1, 0
- ophiobolin F biosynthesis: 1, 0
- Quinone Biosynthesis: 1, 0

Biomass reaction GramNegativeBiomass: 0.0121667 DNA + 0.544167 Protein + 0.191167 mRNA + 0.00160004 CoA + 0.00160004 ACP + 0.00160004 NAD + 0.00160004 NADP + 0.00160004 K+ + 0.00160004 Mg + 0.00160004 fe3 + 0.00160004 Ca2+ + 0.00160004 Cl- + 0.00160004 Co2+ + 0.00160004 Cu2+ + 0.00160004 FAD + 0.00160004 Fe2+ + 0.00160004 Mn2+ + 0.00160004 Sulfate + 0.00160004 Zn2+ + 0.00160004 Pyridoxal phosphate + 0.00160004 Riboflavin + 0.00160004 S-Adenosyl-L-methionine + 0.00160004 10-Formyltetrahydrofolate + 0.00160004 Tetrahydrofolate + 0.00160004 5-Methyltetrahydrofolate + 0.00160004 GSH + 0.00160004 Heme + 0.00160004 Siroheme + 0.00160004 Spermidine + 0.00160004 Putrescine + 0.00160004 TPP + 0.00160004 Ubiquinone-8 + 0.00160004 2-Demethylmenaquinone 8 + 0.00160004 Menaquinone 8 + 0.00160004 Calomide + 0.0248035 Stearoylcardiolipin (B. subtilis) + 0.0248035 Phosphatidylglycerol dioctadecanoyl + 0.0248035 phosphatidylethanolamine dioctadecanoyl + 0.0320793 Lauroyl-KDO2-lipid IV(A) + 0.0320793 Bactoprenyl diphosphate + 0.0320793 Peptidoglycan polymer (n subunits) + 40 ATP + 40 H2O => 0.00160004 apo-ACP + 39.9984 Phosphate + 0.00160004 Dimethylbenzimidazole + 0.00160004 Cobinamide + 0.0320793 Peptidoglycan polymer (n-1 subunits) + 40 ADP + 40 H+ + Biomass